A KEGG organism pathway
Organism: Symmachiella dynata (Prokaryotes > Bacteria > Planctomycetota > Symmachiella) (part 6 of 7)
The steps and any description are KEGG's general ones. This genome's genes are matched to them by orthology.

[Further reactions]
- Oxaloacetate <=> L-Aspartate. L-Aspartate + H2O + Oxygen <=> Oxaloacetate + Ammonia + Hydrogen peroxide (R00357, EC 1.4.3.16). Catalysed by L-aspartate oxidase: nadB.
- Oxaloacetate <=> Pyruvate. Oxaloacetate + 2 Sodium cation <=> Pyruvate + CO2 + 2 Sodium cation (R12212, EC 7.2.4.2). Catalysed by carboxybiotin decarboxylase: gcdB (Mal52_29590).
- Glyoxylate <=> Glycolate. Glycolate + NAD+ <=> Glyoxylate + NADH + H+ (R00717, EC 1.1.1.26). Catalysed by glyoxylate reductase: ghrB_2.
- 2-Oxoglutarate <=> Succinyl-CoA. 2-Oxoglutarate + CoA + NAD+ <=> Succinyl-CoA + CO2 + NADH + H+ (R08549, EC 1.2.1.105). Catalysed by 2-oxoglutarate dehydrogenase E1 component: sucA; dihydrolipoyl dehydrogenase: lpd, lpdA; 2-oxoglutarate dehydrogenase E2 component (dihydrolipoamide succinyltransferase): sucB.
- D-Glutamate <=> D-Glutamine. D-Glutamine + H2O <=> D-Glutamate + Ammonia (R01579, EC 3.5.1.2). Catalysed by phosphoribosylformylglycinamidine synthase subunit PurQ / glutaminase: purQ.
- Succinate semialdehyde <=> 2,4-Dihydroxyhept-2-enedioate. Succinate semialdehyde + Pyruvate <=> 2,4-Dihydroxyhept-2-enedioate (R01647, EC 4.1.2.52). Catalysed by 4-hydroxy-2-oxoheptanedioate aldolase: garL_1 (Mal52_01520), garL_2 (Mal52_15310).
- 2-Methylpropanoyl-CoA <=> 2-Methylprop-2-enoyl-CoA. 2-Methylpropanoyl-CoA + Acceptor <=> 2-Methylprop-2-enoyl-CoA + Reduced acceptor (R02661, EC 1.3.8.1, 1.3.8.7). Catalysed by butyryl-CoA dehydrogenase: mmgC_2; acyl-CoA dehydrogenase: bbsG.
- 2-Methylprop-2-enoyl-CoA <=> (S)-3-Hydroxyisobutyryl-CoA. 2-Methylprop-2-enoyl-CoA + H2O <=> (S)-3-Hydroxyisobutyryl-CoA (R04224, EC 4.2.1.17). Catalysed by 3-hydroxyacyl-CoA dehydrogenase / enoyl-CoA hydratase / 3-hydroxybutyryl-CoA epimerase: fadJ; 3-hydroxyacyl-CoA dehydrogenase / enoyl-CoA hydratase / 3-hydroxybutyryl-CoA epimerase / enoyl-CoA isomerase: fadB_1, fadB_2.
- (S)-Methylmalonate semialdehyde <=> Propanoyl-CoA. (S)-Methylmalonate semialdehyde + CoA + NAD+ <=> Propanoyl-CoA + CO2 + NADH + H+ (R00935, EC 1.2.1.27). Catalysed by malonate-semialdehyde dehydrogenase (acetylating) / methylmalonate-semialdehyde dehydrogenase: mmsA.
- (S)-Methylmalonate semialdehyde <=> Methylmalonate. (S)-Methylmalonate semialdehyde + NAD+ + H2O <=> Methylmalonate + NADH + H+ (R03869, EC 1.2.1.3). Catalysed by aldehyde dehydrogenase (NAD+): puuC.
- (S)-Methylmalonate semialdehyde <=> L-3-Aminoisobutanoate. L-3-Aminoisobutanoate + 2-Oxoglutarate <=> (S)-Methylmalonate semialdehyde + L-Glutamate (R04188, EC 2.6.1.22). Catalysed by 4-aminobutyrate aminotransferase / (S)-3-amino-2-methylpropionate transaminase / 5-aminovalerate transaminase: puuE.
- 2-Phenylacetamide <=> Phenylacetic acid. 2-Phenylacetamide + H2O <=> Phenylacetic acid + Ammonia (R02540, EC 3.5.1.4). Catalysed by amidase: gatA_1 (Mal52_02430).
- Itaconate <=> Itaconyl-CoA. ATP + Itaconate + CoA <=> ADP + Orthophosphate + Itaconyl-CoA (R02404, EC 6.2.1.5). Catalysed by succinyl-CoA synthetase alpha subunit: sucD; succinyl-CoA synthetase beta subunit: sucC.
- D-Fructose 6-phosphate <=> D-Fructose 1,6-bisphosphate. Diphosphate + D-Fructose 6-phosphate <=> Orthophosphate + D-Fructose 1,6-bisphosphate (R00764, EC 2.7.1.90). Catalysed by ATP-dependent phosphofructokinase / diphosphate-dependent phosphofructokinase: pfkA, pfkA1_1, pfkA1_2.
- D-Ribulose 5-phosphate <=> D-Ribulose. ATP + D-Ribulose <=> ADP + D-Ribulose 5-phosphate (R01526, EC 2.7.1.16). Catalysed by L-ribulokinase: araB (Mal52_57330).
- GTP <=> GMP. GTP + H2O <=> GMP + Diphosphate (R00426, EC 3.6.1.9). Catalysed by nucleoside triphosphate diphosphatase: mazG.
- Guanosine 3'-diphosphate 5'-triphosphate <=> Guanosine 3',5'-bis(diphosphate). Guanosine 3'-diphosphate 5'-triphosphate + H2O <=> Guanosine 3',5'-bis(diphosphate) + Orthophosphate (R03409, EC 3.6.1.11, 3.6.1.40). Catalysed by exopolyphosphatase / guanosine-5'-triphosphate,3'-diphosphate pyrophosphatase: ppx (Mal52_36270).
- GDP <=> GTP. GTP + Pyruvate <=> GDP + Phosphoenolpyruvate (R00430, EC 2.7.1.40). Catalysed by pyruvate kinase: pyk.
- GTP <=> 3',5'-Cyclic GMP. GTP <=> 3',5'-Cyclic GMP + Diphosphate (R00434, EC 4.6.1.1). Catalysed by adenylate cyclase: cyaA (Mal52_43640), cya_2 (Mal52_54940); adenylate cyclase, class 2: Mal52_14370.
- Guanine <=> GMP. GMP + Diphosphate <=> Guanine + 5-Phospho-alpha-D-ribose 1-diphosphate (R01229, EC 2.4.2.8). Catalysed by hypoxanthine phosphoribosyltransferase: hpt (Mal52_53530).
- Xanthine <=> Xanthosine 5'-phosphate. Xanthosine 5'-phosphate + Diphosphate <=> Xanthine + 5-Phospho-alpha-D-ribose 1-diphosphate (R02142, EC 2.4.2.8). Catalysed by hypoxanthine phosphoribosyltransferase: hpt.
- Xanthosine 5'-phosphate <=> Xanthosine. Xanthosine 5'-phosphate + H2O <=> Xanthosine + Orthophosphate (R02719, EC 3.1.3.5). Catalysed by 5'-nucleotidase: yutF; 5'/3'-nucleotidase: surE_1, surE_2.
- Xanthosine <=> Xanthine. Xanthosine + Orthophosphate <=> Xanthine + alpha-D-Ribose 1-phosphate (R02297, EC 2.4.2.1). Catalysed by purine-nucleoside phosphorylase: punA.
- Deoxyguanosine <=> dGMP. dGMP + H2O <=> Deoxyguanosine + Orthophosphate (R01968, EC 3.1.3.5). Catalysed by 5'-nucleotidase: yutF; 5'/3'-nucleotidase: surE_1, surE_2.
- Deoxyguanosine <=> Guanine. Deoxyguanosine + Orthophosphate <=> Guanine + 2-Deoxy-D-ribose 1-phosphate (R01969, EC 2.4.2.1). Catalysed by purine-nucleoside phosphorylase: punA.
- Tetrahydrofolate <=> 10-Formyltetrahydrofolate. 10-Formyltetrahydrofolate + H2O <=> Formate + Tetrahydrofolate (R00944, EC 3.5.1.10). Catalysed by formyltetrahydrofolate deformylase: purU (Mal52_04270).
- Tetrahydrofolate <=> 10-Formyltetrahydrofolate. L-Methionyl-tRNA + 10-Formyltetrahydrofolate <=> Tetrahydrofolate + N-Formylmethionyl-tRNA (R03940, EC 2.1.2.9). Catalysed by methionyl-tRNA formyltransferase: fmt (Mal52_56640).
- Tetrahydrofolate <=> 5,10-Methenyltetrahydrofolate. 5'-Phosphoribosylglycinamide + 5,10-Methenyltetrahydrofolate + H2O <=> 5'-Phosphoribosyl-N-formylglycinamide + Tetrahydrofolate (R04326, EC 2.1.2.2). Catalysed by phosphoribosylglycinamide formyltransferase 1: purN.
- L-Methionine <=> Methanethiol. O-Acetyl-L-homoserine + Methanethiol <=> L-Methionine + Acetate (R00651, EC 2.5.1.49). Catalysed by O-acetylhomoserine (thiol)-lyase: mdeA (Mal52_05730).
- Thiosulfate <=> Sulfite. Thiosulfate + Cyanide ion <=> Sulfite + Thiocyanate (R01931, EC 2.8.1.1). Catalysed by thiosulfate/3-mercaptopyruvate sulfurtransferase: cysA1.
- Adenylyl sulfate <=> P1,P4-Bis(5'-adenosyl)tetraphosphate. Adenylyl sulfate + ATP <=> Sulfate + P1,P4-Bis(5'-adenosyl)tetraphosphate (R01618, EC 2.7.7.53). Catalysed by ATP adenylyltransferase: Mal52_04020.
- Adenosine <=> Adenine. Adenosine + Orthophosphate <=> Adenine + alpha-D-Ribose 1-phosphate (R01561, EC 2.4.2.1). Catalysed by purine-nucleoside phosphorylase: punA.
- AMP <=> Adenine. AMP + Diphosphate <=> Adenine + 5-Phospho-alpha-D-ribose 1-diphosphate (R00190, EC 2.4.2.7). Catalysed by adenine phosphoribosyltransferase: apt (Mal52_37700).
- P1,P4-Bis(5'-adenosyl)tetraphosphate <=> ADP. ADP + ATP <=> Orthophosphate + P1,P4-Bis(5'-adenosyl)tetraphosphate (R00126, EC 2.7.7.53). Catalysed by ATP adenylyltransferase: Mal52_04020.
- ATP <=> AMP. ATP + H2O <=> AMP + Diphosphate (R00087, EC 3.6.1.9). Catalysed by nucleoside triphosphate diphosphatase: mazG.
- ATP <=> 3',5'-Cyclic AMP. ATP <=> 3',5'-Cyclic AMP + Diphosphate (R00089, EC 4.6.1.1). Catalysed by adenylate cyclase: cyaA, cya_2; adenylate cyclase, class 2: Mal52_14370.
- 3',5'-Cyclic AMP <=> AMP. 3',5'-Cyclic AMP + H2O <=> AMP (R00191, EC 3.1.4.53). Catalysed by 3',5'-cyclic-AMP phosphodiesterase: cpdA_2 (Mal52_35360).
- dATP <=> dADP. dATP + Pyruvate <=> dADP + Phosphoenolpyruvate (R01138, EC 2.7.1.40). Catalysed by pyruvate kinase: pyk.
- dADP <=> dAMP. ATP + dAMP <=> ADP + dADP (R01547, EC 2.7.4.3). Catalysed by adenylate kinase: adk_1, adk_2.
- dAMP <=> Deoxyadenosine. dAMP + H2O <=> Deoxyadenosine + Orthophosphate (R02088, EC 3.1.3.5). Catalysed by 5'-nucleotidase: yutF; 5'/3'-nucleotidase: surE_1, surE_2.
- Deoxyadenosine <=> Adenine. Deoxyadenosine + Orthophosphate <=> Adenine + 2-Deoxy-D-ribose 1-phosphate (R02557, EC 2.4.2.1). Catalysed by purine-nucleoside phosphorylase: punA.
- 1-(5'-Phosphoribosyl)-5-amino-4-imidazolecarboxamide <=> 5-Amino-4-imidazolecarboxyamide. 1-(5'-Phosphoribosyl)-5-amino-4-imidazolecarboxamide + Diphosphate <=> 5-Amino-4-imidazolecarboxyamide + 5-Phospho-alpha-D-ribose 1-diphosphate (R04378, EC 2.4.2.7). Catalysed by adenine phosphoribosyltransferase: apt.
- Hypoxanthine <=> Deoxyinosine. Deoxyinosine + Orthophosphate <=> Hypoxanthine + 2-Deoxy-D-ribose 1-phosphate (R02748, EC 2.4.2.1). Catalysed by purine-nucleoside phosphorylase: punA.
- IMP <=> Hypoxanthine. IMP + Diphosphate <=> Hypoxanthine + 5-Phospho-alpha-D-ribose 1-diphosphate (R01132, EC 2.4.2.8). Catalysed by hypoxanthine phosphoribosyltransferase: hpt.
- Dimethylallyl diphosphate <=> tRNA containing 6-isopentenyladenosine. Dimethylallyl diphosphate + tRNA adenine <=> Diphosphate + tRNA containing 6-isopentenyladenosine (R01122, EC 2.5.1.75). Catalysed by tRNA dimethylallyltransferase: miaA (Mal52_56470).
- 2-Oxobutanoate <=> Propanoyl-CoA. 2 Oxidized ferredoxin + 2-Oxobutanoate + CoA <=> 2 Reduced ferredoxin + Propanoyl-CoA + CO2 + 2 H+ (R01199, EC 1.2.7.1). Catalysed by pyruvate ferredoxin oxidoreductase beta subunit: porB.
- alpha-D-Glucose <=> D-Fructose (R00878, EC 5.3.1.5). Catalysed by xylose isomerase: xylA (Mal52_15030).
- D-Fructose <=> D-Fructose 6-phosphate. ATP + D-Fructose <=> ADP + D-Fructose 6-phosphate (R00760, EC 2.7.1.4). Catalysed by fructokinase: gmuE (Mal52_05930).
- D-Fructose 1-phosphate <=> Glycerone phosphate. D-Fructose 1-phosphate <=> Glycerone phosphate + D-Glyceraldehyde (R02568, EC 4.1.2.13). Catalysed by fructose-bisphosphate aldolase, class II: fba.
- alpha-D-Glucose <=> beta-D-Glucose (R01602, EC 5.1.3.3). Catalysed by aldose 1-epimerase: galM_2.
- beta-D-Glucose <=> beta-D-Glucose 6-phosphate. ATP + beta-D-Glucose <=> ADP + beta-D-Glucose 6-phosphate (R01600, EC 2.7.1.2). Catalysed by glucokinase: glcK_1, glcK_2, glcK_3.
- CTP <=> CMP. CTP + H2O <=> CMP + Diphosphate (R00515, EC 3.6.1.9, 3.6.1.-). Catalysed by nucleoside triphosphate diphosphatase: mazG; nucleoside triphosphate pyrophosphatase: yhdE (Mal52_49300).
- CMP <=> Cytidine. CMP + H2O <=> Cytidine + Orthophosphate (R00511, EC 3.1.3.5). Catalysed by 5'-nucleotidase: yutF; 5'/3'-nucleotidase: surE_1, surE_2.
- Uracil <=> Cytosine. Cytosine + H2O <=> Uracil + Ammonia (R00974, EC 3.5.4.1). Catalysed by cytosine/creatinine deaminase: tadA_2 (Mal52_41430).
- CDP <=> CMP. ATP + CMP <=> ADP + CDP (R00512, EC 2.7.4.25). Catalysed by CMP/dCMP kinase: cmk (Mal52_29420).
- dCTP <=> dUTP. dCTP + H2O <=> dUTP + Ammonia (R02325, EC 3.5.4.13). Catalysed by dCTP deaminase: dcd (Mal52_14060).
- dUDP <=> dUMP. ATP + dUMP <=> ADP + dUDP (R02098, EC 2.7.4.9). Catalysed by dTMP kinase: tmk.
- Glutaconyl-1-CoA <=> Crotonoyl-CoA. Glutaconyl-1-CoA <=> Crotonoyl-CoA + CO2 (R03028, EC 1.3.8.6, 7.2.4.5). Catalysed by carboxybiotin decarboxylase: gcdB.
- L-Serine <=> 5,10-Methylenetetrahydromethanopterin. L-Serine + 5,6,7,8-Tetrahydromethanopterin <=> 5,10-Methylenetetrahydromethanopterin + Glycine + H2O (R09099, EC 2.1.2.1). Catalysed by glycine hydroxymethyltransferase: glyA.
- Chitobiose <=> N-Acetyl-D-glucosamine. Chitobiose + H2O <=> 2 N-Acetyl-D-glucosamine (R00022, EC 3.2.1.52). Catalysed by hexosaminidase: chb, exo_I.
- Uroporphyrinogen I <=> Coproporphyrinogen I. Uroporphyrinogen I <=> Coproporphyrinogen I + 4 CO2 (R04972, EC 4.1.1.37). Catalysed by uroporphyrinogen decarboxylase: hemE.
- Heme <=> Heme O. Heme + H2O + trans,trans-Farnesyl diphosphate <=> Heme O + Diphosphate (R07411, EC 2.5.1.141). Catalysed by heme o synthase: ctaB1 (Mal52_21650).
- Heme O <=> Heme A. Heme O + H2O + 2 Acceptor <=> Heme A + 2 Reduced acceptor (R07412, EC 1.17.99.9). Catalysed by heme a synthase: ctaA (Mal52_21660).
- Hydroxyproline <=> L-1-Pyrroline-3-hydroxy-5-carboxylate. Hydroxyproline + NAD+ <=> L-1-Pyrroline-3-hydroxy-5-carboxylate + NADH + H+ (R03291, EC 1.5.1.2). Catalysed by pyrroline-5-carboxylate reductase: proC.
- Hydroxyproline <=> L-1-Pyrroline-3-hydroxy-5-carboxylate. Hydroxyproline + NADP+ <=> L-1-Pyrroline-3-hydroxy-5-carboxylate + NADPH + H+ (R03293, EC 1.5.1.2). Catalysed by pyrroline-5-carboxylate reductase: proC.
- alpha-D-Ribose 1-phosphate <=> D-Ribose 5-phosphate (R01057, EC 5.4.2.2). Catalysed by phosphoglucomutase: pgcA.
- UMP <=> UTP. UTP + H2O <=> UMP + Diphosphate (R00662, EC 3.6.1.9, 3.6.1.-). Catalysed by nucleoside triphosphate diphosphatase: mazG; nucleoside triphosphate pyrophosphatase: yhdE.
- UMP <=> Uridine. UMP + H2O <=> Uridine + Orthophosphate (R00963, EC 3.1.3.5). Catalysed by 5'-nucleotidase: yutF; 5'/3'-nucleotidase: surE_1, surE_2.
- Thiamin diphosphate <=> Thiamin monophosphate. Thiamin diphosphate + H2O <=> Thiamin monophosphate + Orthophosphate (R00615, EC 3.6.1.-). Catalysed by ribosome biogenesis GTPase / thiamine phosphate phosphatase: rsgA.
- Thiamin diphosphate <=> Thiamin triphosphate. Thiamin diphosphate + ADP <=> Thiamin triphosphate + AMP (R11319, EC 2.7.4.3). Catalysed by adenylate kinase: adk_1, adk_2.
- Inositol 1-phosphate <=> myo-Inositol. Inositol 1-phosphate + H2O <=> myo-Inositol + Orthophosphate (R01185, EC 3.1.3.25). Catalysed by myo-inositol-1(or 4)-monophosphatase: suhB_2.
- myo-Inositol <=> 2,4,6/3,5-Pentahydroxycyclohexanone. myo-Inositol + NAD+ <=> 2,4,6/3,5-Pentahydroxycyclohexanone + NADH + H+ (R01183, EC 1.1.1.18). Catalysed by myo-inositol 2-dehydrogenase / D-chiro-inositol 1-dehydrogenase: iolG_11 (Mal52_61850).
- Menaquinone <=> Menaquinol. Menaquinone + H+ + NADH <=> Menaquinol + NAD+ (R02964, EC 1.6.5.2). Catalysed by NAD(P)H dehydrogenase (quinone): qorB (Mal52_27510).
- 2-Polyprenyl-6-methoxy-1,4-benzoquinone <=> 2-Polyprenyl-3-methyl-6-methoxy-1,4-benzoquinone. 2-Polyprenyl-6-methoxy-1,4-benzoquinone + S-Adenosyl-L-methionine <=> 2-Polyprenyl-3-methyl-6-methoxy-1,4-benzoquinone + S-Adenosyl-L-homocysteine (R08774). Catalysed by demethylmenaquinone methyltransferase / 2-methoxy-6-polyprenyl-1,4-benzoquinol methylase: ubiE_4.
- L-Homocysteine <=> L-Methionine. S-Methyl-L-methionine + L-Homocysteine <=> 2 L-Methionine (R11063, EC 2.1.1.10). Catalysed by homocysteine S-methyltransferase: mmuM (Mal52_23650).
- meso-2,6-Diaminoheptanedioate <=> UDP-N-acetylmuramoyl-L-alanyl-gamma-D-glutamyl-meso-2,6-diaminopimelate. ATP + UDP-N-acetylmuramoyl-L-alanyl-D-glutamate + meso-2,6-Diaminoheptanedioate <=> ADP + Orthophosphate + UDP-N-acetylmuramoyl-L-alanyl-gamma-D-glutamyl-meso-2,6-diaminopimelate (R02788, EC 6.3.2.13). Catalysed by UDP-N-acetylmuramoyl-L-alanyl-D-glutamate--2,6-diaminopimelate ligase: murE (Mal52_54690).
- UDP-N-acetylmuramoyl-L-alanyl-gamma-D-glutamyl-meso-2,6-diaminopimelate <=> UDP-N-acetylmuramoyl-L-alanyl-D-glutamyl-6-carboxy-L-lysyl-D-alanyl-D-alanine. ATP + UDP-N-acetylmuramoyl-L-alanyl-gamma-D-glutamyl-meso-2,6-diaminopimelate + D-Alanyl-D-alanine <=> ADP + Orthophosphate + UDP-N-acetylmuramoyl-L-alanyl-D-glutamyl-6-carboxy-L-lysyl-D-alanyl-D-alanine (R04617, EC 6.3.2.10). Catalysed by UDP-N-acetylmuramoyl-tripeptide--D-alanyl-D-alanine ligase: murF (Mal52_54680).
- UDP-N-acetylmuramoyl-L-alanyl-D-glutamyl-6-carboxy-L-lysyl-D-alanyl-D-alanine <=> Undecaprenyl-diphospho-N-acetylmuramoyl-L-alanyl-D-glutamyl-meso-2,6-diaminopimeloyl-D-alanyl-D-alanine. UDP-N-acetylmuramoyl-L-alanyl-D-glutamyl-6-carboxy-L-lysyl-D-alanyl-D-alanine + di-trans,poly-cis-Undecaprenyl phosphate <=> UMP + Undecaprenyl-diphospho-N-acetylmuramoyl-L-alanyl-D-glutamyl-meso-2,6-diaminopimeloyl-D-alanyl-D-alanine (R05630, EC 2.7.8.13). Catalysed by phospho-N-acetylmuramoyl-pentapeptide-transferase: mraY (Mal52_54670).
- Undecaprenyl-diphospho-N-acetylmuramoyl-L-alanyl-D-glutamyl-meso-2,6-diaminopimeloyl-D-alanyl-D-alanine <=> Undecaprenyl-diphospho-N-acetylmuramoyl-(N-acetylglucosamine)-L-alanyl-D-glutamyl-meso-2,6-diaminopimeloyl-D-alanyl-D-alanine. Undecaprenyl-diphospho-N-acetylmuramoyl-L-alanyl-D-glutamyl-meso-2,6-diaminopimeloyl-D-alanyl-D-alanine + UDP-N-acetyl-alpha-D-glucosamine <=> Undecaprenyl-diphospho-N-acetylmuramoyl-(N-acetylglucosamine)-L-alanyl-D-glutamyl-meso-2,6-diaminopimeloyl-D-alanyl-D-alanine + UDP (R05032, EC 2.4.1.227). Catalysed by UDP-N-acetylglucosamine--N-acetylmuramyl-(pentapeptide) pyrophosphoryl-undecaprenol N-acetylglucosamine transferase: murG (Mal52_54650).
- UDP-glucose <=> D-Glucose 1-phosphate. UDP-glucose + H2O <=> UMP + D-Glucose 1-phosphate (R00287, EC 3.6.1.9). Catalysed by nucleoside triphosphate diphosphatase: mazG.
- Sucrose <=> D-Fructose. Sucrose + Amylose <=> D-Fructose + Amylose (R01823, EC 2.4.1.4). Catalysed by amylosucrase: ams (Mal52_36170).
- D-Glucuronolactone <=> D-Glucarate. D-Glucuronolactone + NAD+ + 2 H2O <=> D-Glucarate + NADH + H+ (R02957, EC 1.2.1.3). Catalysed by aldehyde dehydrogenase (NAD+): puuC.
- 2-Dehydro-3-deoxy-L-arabinonate <=> 2,5-Dioxopentanoate. 2-Dehydro-3-deoxy-L-arabinonate <=> 2,5-Dioxopentanoate + H2O (R02278, EC 4.2.1.43). Catalysed by 2-keto-3-deoxy-L-arabinonate dehydratase: araD_1 (Mal52_40300), araD_2 (Mal52_45600).
- L-Xylulose <=> L-Xylulose 1-phosphate. ATP + L-Xylulose <=> ADP + L-Xylulose 1-phosphate (R01902, EC 2.7.1.5). Catalysed by rhamnulokinase: rhaB (Mal52_20380).
- O-Succinyl-L-homoserine <=> 2-Oxobutanoate. O-Succinyl-L-homoserine + H2O <=> 2-Oxobutanoate + Succinate + Ammonia (R00999, EC 2.5.1.48). Catalysed by cystathionine gamma-synthase: metB_2.
- O-Succinyl-L-homoserine <=> L-Homocysteine. O-Succinyl-L-homoserine + Hydrogen sulfide <=> L-Homocysteine + Succinate (R01288, EC 2.5.1.48). Catalysed by cystathionine gamma-synthase: metB_2.
- Indole-3-acetaldehyde <=> Indole-3-acetate. Indole-3-acetaldehyde + NAD+ + H2O <=> Indole-3-acetate + NADH + H+ (R02678, EC 1.2.1.3). Catalysed by aldehyde dehydrogenase (NAD+): puuC.
- (Indol-3-yl)acetamide <=> Indole-3-acetate. (Indol-3-yl)acetamide + H2O <=> Indole-3-acetate + Ammonia (R03096, EC 3.5.1.4). Catalysed by amidase: gatA_1.
- 3-Hydroxyanthranilate <=> Cinnavalininate. 2 3-Hydroxyanthranilate + 4 Oxygen <=> Cinnavalininate + 2 Superoxide + 2 Hydrogen peroxide + 2 H+ (R02670, EC 1.11.1.6). Catalysed by catalase: katA (Mal52_55350).
- Nicotinate D-ribonucleotide <=> Deamino-NAD+. Deamino-NAD+ + H2O <=> AMP + Nicotinate D-ribonucleotide (R03004, EC 3.6.1.9). Catalysed by nucleoside triphosphate diphosphatase: mazG.
- Nicotinate D-ribonucleotide <=> Nicotinate D-ribonucleoside. Nicotinate D-ribonucleotide + H2O <=> Nicotinate D-ribonucleoside + Orthophosphate (R03346, EC 3.1.3.5). Catalysed by 5'-nucleotidase: yutF; 5'/3'-nucleotidase: surE_1, surE_2.
- Nicotinate D-ribonucleoside <=> Nicotinate. Nicotinate D-ribonucleoside + Orthophosphate <=> Nicotinate + alpha-D-Ribose 1-phosphate + H+ (R02295, EC 2.4.2.1). Catalysed by purine-nucleoside phosphorylase: punA.
- NAD+ <=> NADP+. ATP + NAD+ <=> ADP + NADP+ (R00104, EC 2.7.1.23). Catalysed by NAD+ kinase: ppnK (Mal52_45830).
- NAD+ <=> NADP+. NADPH + NAD+ <=> NADP+ + NADH (R00112, EC 1.6.1.1). Catalysed by NAD(P) transhydrogenase: sthA_2 (Mal52_15590), sthA_3 (Mal52_24870).
- NAD+ <=> Nicotinamide. NAD+ + Histone N6-acetyl-L-lysine + H2O <=> Nicotinamide + Histone-L-lysine + O-Acetyl-ADP-ribose + H+ (R10633, EC 2.3.1.286). Catalysed by NAD-dependent protein deacetylase/lipoamidase: cobB_1 (Mal52_20990), cobB_2 (Mal52_55040).
- NAD+ <=> Nicotinamide. NAD+ + Protein N6-acetyl-L-lysine + H2O <=> Nicotinamide + Protein lysine + O-Acetyl-ADP-ribose + H+ (R10634, EC 2.3.1.286). Catalysed by NAD-dependent protein deacetylase/lipoamidase: cobB_1, cobB_2.
- NAD+ <=> NADP+. NADPH + NAD+ + H+ <=> NADP+ + NADH + H+ (R13176, EC 7.1.1.1). Catalysed by proton-translocating NAD(P)+ transhydrogenase subunit alpha: pntA (Mal52_23750), pntAA (Mal52_23760); proton-translocating NAD(P)+ transhydrogenase subunit beta: pntB (Mal52_23740).
- dGDP <=> dGTP. dGTP + Pyruvate <=> dGDP + Phosphoenolpyruvate (R01858, EC 2.7.1.40). Catalysed by pyruvate kinase: pyk.
- dGDP <=> dGMP. ATP + dGMP <=> ADP + dGDP (R02090, EC 2.7.4.8). Catalysed by guanylate kinase: gmk.
- dCDP <=> dCMP. ATP + dCMP <=> ADP + dCDP (R01665, EC 2.7.4.25). Catalysed by CMP/dCMP kinase: cmk.
- GDP-mannose <=> GDP-D-mannuronate. GDP-mannose + H2O + 2 NAD+ <=> GDP-D-mannuronate + 2 NADH + 2 H+ (R00880, EC 1.1.1.132). Catalysed by GDP-mannose 6-dehydrogenase: algD (Mal52_06430).
- L-Alanine <=> Pyruvate. L-Alanine + NAD+ + H2O <=> Pyruvate + Ammonia + NADH + H+ (R00396, EC 1.4.1.1). Catalysed by alanine dehydrogenase: ald (Mal52_55520).
- Formylmethanofuran <=> Formate. Formylmethanofuran + H2O <=> Formate + Methanofuran (R08060, EC 1.2.7.12). Catalysed by formylmethanofuran dehydrogenase subunit A: fhcA; formylmethanofuran dehydrogenase subunit C: fhcC; formylmethanofuran dehydrogenase subunit D: Mal52_21310.
- Formate <=> CO2. Formate + NAD+ <=> H+ + CO2 + NADH (R00519, EC 1.17.1.9). Catalysed by formate dehydrogenase major subunit: Mal52_43520; formate dehydrogenase beta subunit: nqo1 (Mal52_43510).
- 5,10-Methenyltetrahydromethanopterin <=> 5,10-Methylenetetrahydromethanopterin. 5,10-Methylenetetrahydromethanopterin + NADP+ <=> 5,10-Methenyltetrahydromethanopterin + NADPH (R08059, EC 1.5.1.-). Catalysed by methylenetetrahydrofolate/methylenetetrahydromethanopterin dehydrogenase (NADP+): mtdA.
- 4-Guanidinobutanamide <=> 4-Guanidinobutanoate. 4-Guanidinobutanamide + H2O <=> 4-Guanidinobutanoate + Ammonia (R03180, EC 3.5.1.4). Catalysed by amidase: gatA_1.
- Indole <=> L-Tryptophan. L-Serine + Indole <=> L-Tryptophan + H2O (R00674, EC 4.2.1.20). Catalysed by tryptophan synthase alpha chain: trpA; tryptophan synthase beta chain: trpB.
- D-Gluconic acid <=> D-Glucono-1,5-lactone. D-Glucono-1,5-lactone + H2O <=> D-Gluconic acid (R01519, EC 3.1.1.17). Catalysed by gluconolactonase: gnl_1, gnl_2, gnl_3, gnl_4, gnl_5, gnl_6.
- D-Glucono-1,5-lactone <=> beta-D-Glucose. beta-D-Glucose + NAD+ <=> D-Glucono-1,5-lactone + NADH + H+ (R01520, EC 1.1.1.47). Catalysed by glucose 1-dehydrogenase: ycdF_2 (Mal52_20370), gdhI (Mal52_47450), ycdF_4 (Mal52_56110).
- D-Glucono-1,5-lactone <=> beta-D-Glucose. beta-D-Glucose + NADP+ <=> D-Glucono-1,5-lactone + NADPH + H+ (R01521, EC 1.1.1.47). Catalysed by glucose 1-dehydrogenase: ycdF_2, gdhI, ycdF_4.
- D-Glucono-1,5-lactone <=> D-Glucose. D-Glucose + Ubiquinone <=> D-Glucono-1,5-lactone + Ubiquinol (R06620, EC 1.1.5.2). Catalysed by quinoprotein glucose dehydrogenase: Mal52_23240.
- O-Phospho-L-serine <=> L-Cysteine. O-Phospho-L-serine + Hydrogen sulfide <=> L-Cysteine + Orthophosphate (R07274, EC 2.5.1.47). Catalysed by cysteine synthase: cysK.
- dTTP <=> dTMP. dTTP + H2O <=> dTMP + Diphosphate (R11323, EC 3.6.1.9, 3.6.1.-). Catalysed by nucleoside triphosphate diphosphatase: mazG; nucleoside triphosphate pyrophosphatase: yhdE.
- Thymidine <=> dTMP. dTMP + H2O <=> Thymidine + Orthophosphate (R01569, EC 3.1.3.5). Catalysed by 5'-nucleotidase: yutF; 5'/3'-nucleotidase: surE_1, surE_2.
- 7,8-Diaminononanoate <=> 8-Amino-7-(carboxyamino)nonanoate. 7,8-Diaminononanoate + CO2 <=> 8-Amino-7-(carboxyamino)nonanoate (R12933, EC 6.3.3.3). Catalysed by dethiobiotin synthetase: bioD.
- 3-Hydroxypimeloyl-CoA <=> 3-Oxopimeloyl-CoA. 3-Hydroxypimeloyl-CoA + NAD+ <=> 3-Oxopimeloyl-CoA + NADH + H+ (R05305, EC 1.1.1.35). Catalysed by 3-hydroxyacyl-CoA dehydrogenase / enoyl-CoA hydratase / 3-hydroxybutyryl-CoA epimerase: fadJ; 3-hydroxyacyl-CoA dehydrogenase / enoyl-CoA hydratase / 3-hydroxybutyryl-CoA epimerase / enoyl-CoA isomerase: fadB_1, fadB_2.
- 3-Oxopimeloyl-CoA <=> Glutaryl-CoA. 3-Oxopimeloyl-CoA + CoA <=> Glutaryl-CoA + Acetyl-CoA (R05586, EC 2.3.1.16). Catalysed by acetyl-CoA acyltransferase: fadA, fadI.
- Biotin <=> Biotinyl-5'-AMP. ATP + Biotin <=> Diphosphate + Biotinyl-5'-AMP (R01074, EC 6.3.4.15). Catalysed by BirA family transcriptional regulator, biotin operon repressor / biotin---[acetyl-CoA-carboxylase] ligase: birA_1 (Mal52_28250), birA_2 (Mal52_29320).
- Biotinyl-5'-AMP <=> Holo-[carboxylase]. Biotinyl-5'-AMP + Apo-[carboxylase] <=> AMP + Holo-[carboxylase] (R05145, EC 6.3.4.15). Catalysed by BirA family transcriptional regulator, biotin operon repressor / biotin---[acetyl-CoA-carboxylase] ligase: birA_1, birA_2.
- HCO3- <=> CO2. HCO3- + H+ <=> CO2 + H2O (R10092, EC 4.2.1.1). Catalysed by carbonic anhydrase: mtcA2_1 (Mal52_03600), icfA (Mal52_15720), mtcA2_2 (Mal52_59410).
- Maltose <=> D-Glucose. Amylose + n D-Glucose <=> n Maltose (R05196, EC 2.4.1.25). Catalysed by 4-alpha-glucanotransferase: amyA.
- 7,8-Dihydrobiopterin <=> Biopterin. 7,8-Dihydrobiopterin + NADP+ <=> Biopterin + NADPH + H+ (R12644, EC 1.5.1.33). Catalysed by pteridine reductase: fabG_9 (Mal52_42330).
- Tetrahydrobiopterin <=> Biopterin. Tetrahydrobiopterin + 2 NADP+ <=> Biopterin + 2 NADPH + 2 H+ (R01812, EC 1.5.1.33). Catalysed by pteridine reductase: fabG_9.
- 4a-Hydroxytetrahydrobiopterin <=> Dihydrobiopterin. 4a-Hydroxytetrahydrobiopterin <=> Dihydrobiopterin + H2O (R04734, EC 4.2.1.96). Catalysed by 4a-hydroxytetrahydrobiopterin dehydratase: Mal52_01440.
- Tetrahydrobiopterin <=> 7,8-Dihydrobiopterin. Tetrahydrobiopterin + NADP+ <=> 7,8-Dihydrobiopterin + NADPH + H+ (R11765, EC 1.5.1.33). Catalysed by pteridine reductase: fabG_9.
- L-2,4-Diaminobutanoate <=> 1,3-Diaminopropane. L-2,4-Diaminobutanoate <=> 1,3-Diaminopropane + CO2 (R07650, EC 4.1.1.86). Catalysed by L-2,4-diaminobutyrate decarboxylase: ddc (Mal52_04210).
- Galactosylceramide <=> GM4. Galactosylceramide + N-Acetylneuraminate <=> GM4 + H2O (R04018, EC 3.2.1.18). Catalysed by sialidase-1: nedA_2 (Mal52_33300), nedA_4 (Mal52_52720).
- Galactosylceramide <=> Sulfatide. Sulfatide + H2O <=> Galactosylceramide + Sulfate (R04856, EC 3.1.6.1, 3.1.6.8). Catalysed by arylsulfatase: atsA_6 (Mal52_09040), atsA_14 (Mal52_17280), atsA_19 (Mal52_24280), atsA_26 (Mal52_39920), Mal52_40630, atsA_32 (Mal52_57070); arylsulfatase A: Mal52_15740, atsA_15 (Mal52_18210), atsA_17 (Mal52_20190), atsA_22 (Mal52_28200).
- Reduced FMN <=> Prenylated FMNH2. Dimethylallyl phosphate + Reduced FMN <=> Prenylated FMNH2 + Orthophosphate (R11225, EC 2.5.1.129). Catalysed by flavin prenyltransferase: Mal52_47510.
- L-Ribulose 5-phosphate <=> L-Ribulose. ATP + L-Ribulose <=> ADP + L-Ribulose 5-phosphate (R02439, EC 2.7.1.16). Catalysed by L-ribulokinase: araB.
- 5,6,7,8-Tetrahydromethanopterin + Formaldehyde <=> 5,10-Methylenetetrahydromethanopterin. 5,6,7,8-Tetrahydromethanopterin + Formaldehyde <=> 5,10-Methylenetetrahydromethanopterin + H2O (R08058, EC 4.2.1.147). Catalysed by 5,6,7,8-tetrahydromethanopterin hydro-lyase: fae_1 (Mal52_22840), fae_2 (Mal52_35040).
- D-Galactaro-1,4-lactone <=> 5-Dehydro-4-deoxy-D-glucarate (R10847, EC 5.5.1.27). Catalysed by D-galactarolactone cycloisomerase: yitF (Mal52_00340).
- Molybdoenzyme molybdenum cofactor <=> Guanylyl molybdenum cofactor. Molybdoenzyme molybdenum cofactor + GTP <=> Guanylyl molybdenum cofactor + Diphosphate (R11581, EC 2.7.7.77). Catalysed by molybdenum cofactor guanylyltransferase: mobA (Mal52_23150).
- 5-Oxoproline <=> L-Glutamate. ATP + 5-Oxoproline + 2 H2O <=> ADP + Orthophosphate + L-Glutamate (R00251, EC 3.5.2.9). Catalysed by 5-oxoprolinase (ATP-hydrolysing): apc3 (Mal52_18840).
- Propanoate <=> Propanoyl-CoA. ATP + Propanoate + CoA <=> AMP + Diphosphate + Propanoyl-CoA (R00925, EC 6.2.1.1). Catalysed by acetyl-CoA synthetase: acsA.
- Propanoate <=> Propanoyl phosphate. ATP + Propanoate <=> ADP + Propanoyl phosphate (R01353, EC 2.7.2.1). Catalysed by acetate kinase: ackA_1, ackA_2.
- D-Tagatose 6-phosphate <=> D-Tagatose 1,6-bisphosphate. D-Tagatose 6-phosphate + ATP <=> D-Tagatose 1,6-bisphosphate + ADP (R03236, EC 2.7.1.11). Catalysed by ATP-dependent phosphofructokinase / diphosphate-dependent phosphofructokinase: pfkA, pfkA1_1, pfkA1_2.
- myo-Inositol 4-phosphate <=> myo-Inositol. myo-Inositol 4-phosphate + H2O <=> myo-Inositol + Orthophosphate (R01186, EC 3.1.3.25). Catalysed by myo-inositol-1(or 4)-monophosphatase: suhB_2.
- N-Carbamoylputrescine <=> Putrescine. N-Carbamoylputrescine + H2O <=> Putrescine + CO2 + Ammonia (R01152, EC 3.5.1.53). Catalysed by N-carbamoylputrescine amidase: ramA_1 (Mal52_19870).
- 4-Aminobutyraldehyde <=> 4-Aminobutanoate. 4-Aminobutyraldehyde + NADP+ + H2O <=> 4-Aminobutanoate + NADPH + H+ (R01986, EC 1.2.1.3). Catalysed by aldehyde dehydrogenase (NAD+): puuC.
- 4-Aminobutyraldehyde <=> 4-Aminobutanoate. 4-Aminobutyraldehyde + NAD+ + H2O <=> 4-Aminobutanoate + NADH + H+ (R02549, EC 1.2.1.3). Catalysed by aldehyde dehydrogenase (NAD+): puuC.
- Putrescine <=> 4-Aminobutyraldehyde. Putrescine + Pyruvate <=> 4-Aminobutyraldehyde + L-Alanine (R08714, EC 2.6.1.113). Catalysed by putrescine---pyruvate transaminase: bioK (Mal52_25850).
- 3,4-Dihydroxymandelaldehyde <=> 3,4-Dihydroxyphenylethyleneglycol. 3,4-Dihydroxyphenylethyleneglycol + NAD+ <=> 3,4-Dihydroxymandelaldehyde + NADH + H+ (R04880, EC 1.1.1.1). Catalysed by alcohol dehydrogenase, propanol-preferring: Mal52_04860.
- Creatinine <=> Creatine. Creatinine + H2O <=> Creatine (R01884, EC 3.5.2.10). Catalysed by creatinine amidohydrolase: crnA_1 (Mal52_14280), crnA_2 (Mal52_20530), crnA_3 (Mal52_40640).
- Creatinine <=> N-Methylhydantoin. Creatinine + H2O <=> N-Methylhydantoin + Ammonia (R02922, EC 3.5.4.21). Catalysed by cytosine/creatinine deaminase: tadA_2.
- L-Glutamate 5-semialdehyde <=> L-Glutamate. L-Glutamate 5-semialdehyde + NAD+ + H2O <=> L-Glutamate + NADH + H+ (R00245, EC 1.2.1.88). Catalysed by RHH-type transcriptional regulator, proline utilization regulon repressor / proline dehydrogenase / delta 1-pyrroline-5-carboxylate dehydrogenase: rocA1.
- 3'-Phosphoadenylyl sulfate <=> Adenylyl sulfate. 3'-Phosphoadenylyl sulfate + H2O <=> Adenylyl sulfate + Orthophosphate (R00508, EC 3.1.3.7). Catalysed by 3'(2'), 5'-bisphosphate nucleotidase: suhB_1 (Mal52_11330), Mal52_26170.
- sn-Glycerol 3-phosphate <=> Glycerone phosphate. sn-Glycerol 3-phosphate + NAD+ <=> Glycerone phosphate + NADH + H+ (R00842, EC 1.1.1.94). Catalysed by glycerol-3-phosphate dehydrogenase (NAD(P)+): gpsA (Mal52_26720).
- sn-Glycerol 3-phosphate <=> Glycerone phosphate. sn-Glycerol 3-phosphate + NADP+ <=> Glycerone phosphate + NADPH + H+ (R00844, EC 1.1.1.94). Catalysed by glycerol-3-phosphate dehydrogenase (NAD(P)+): gpsA.

The pathway described above: Metabolic pathways - Symmachiella dynata
KEGG pathway sdyn01100
